Aminobenzoate degradation in Haemophilus influenzae R2866
Subsystem of 262728.6 (emmamglass/PATHGENN), a genome-scale metabolic model of Haemophilus influenzae R2866. It holds 4 reactions and 6 genes.
The model file names no subsystems; reactions are grouped by the subsystem or pathway that their identifiers have in BiGG, VMH, KEGG or MetaCyc, so a group may be only a fragment of its pathway.
Gene identifiers with a prefix, such as lagg:B0E33_10030, appear to be sequence matches in KEGG and can belong to other species.

1. Acylamide aminohydrolase (rxn03869_c), EC 3.5.1.4
   Benzamide + H2O -> Benzoate + NH3  (cytosol)
   Genes: lagg:B0E33_10030

2. 4-Nitrophenylphosphatase (rxn27618_c), EC 3.1.3.1, 3.1.3.2, 3.1.3.41
   4-Nitrophenyl phosphate + H2O <-> PNP + Phosphate  (cytosol)
   Genes: hbo:Hbor_33150

3. 3-hydroxy-5-oxohexanoyl-CoA:acetate CoA-transferase (rxn07623_c), EC 2.8.3.-, 2.8.3.8
   3-Hydroxy-5-oxohexanoate + Acetyl-CoA <-> 3-Hydroxy-5-oxohexanoyl-CoA + Acetate  (cytosol)
   Genes: hiz:R2866_1621 or hiu:HIB_09050

4. vanillin:NAD oxidoreductase (rxn03969_c), EC 1.2.1.67
   Vanillin + H2O + NAD <-> Vanillate + NADH + 2 H+  (cytosol)
   Genes: pstg:E8M01_18255 or phr:C6569_00880

Genes: lagg:B0E33_10030, hbo:Hbor_33150, hiz:R2866_1621, hiu:HIB_09050, pstg:E8M01_18255, phr:C6569_00880